A KEGG organism pathway
Organism: Chlamydia trachomatis IU888 (Prokaryotes > Bacteria > Chlamydiota > Chlamydia)
Derived from the reference map by orthology, which does not show that the pathway is active here.

Reaction sequence 1
1. Acetyl-[acyl-carrier protein] + Malonyl-[acyl-carrier protein] => Acetoacetyl-[acp]. Acetyl-[acyl-carrier protein] + Malonyl-[acyl-carrier protein] <=> Acetoacetyl-[acp] + CO2 + Acyl-carrier protein (R04355, EC 2.3.1.179). Catalysed by 3-oxoacyl-[acyl-carrier-protein] synthase II: fabF (BN442_7801).
2. Acetoacetyl-[acp] => (3R)-3-Hydroxybutanoyl-[acyl-carrier protein]. (3R)-3-Hydroxybutanoyl-[acyl-carrier protein] + NADP+ <=> Acetoacetyl-[acp] + NADPH + H+ (R04533, EC 1.1.1.100). Catalysed by 3-oxoacyl-[acyl-carrier protein] reductase: fabG (BN442_2371).
3. (3R)-3-Hydroxybutanoyl-[acyl-carrier protein] => But-2-enoyl-[acyl-carrier protein]. (3R)-3-Hydroxybutanoyl-[acyl-carrier protein] <=> But-2-enoyl-[acyl-carrier protein] + H2O (R04428, EC 4.2.1.59). Catalysed by 3-hydroxyacyl-[acyl-carrier-protein] dehydratase: fabZ (BN442_5401).
4. But-2-enoyl-[acyl-carrier protein] => Butyryl-[acp]. Butyryl-[acp] + NAD+ <=> But-2-enoyl-[acyl-carrier protein] + NADH + H+ (R04429, EC 1.3.1.9). Catalysed by enoyl-[acyl-carrier protein] reductase I: fabI (BN442_1051). Alternatively: Butyryl-[acp] + NADP+ <=> But-2-enoyl-[acyl-carrier protein] + NADPH + H+ (R04430, EC 1.3.1.10). Catalysed by enoyl-[acyl-carrier protein] reductase I: fabI.
5. Butyryl-[acp] + Malonyl-[acyl-carrier protein] => 3-Oxohexanoyl-[acp]. Butyryl-[acp] + Malonyl-[acyl-carrier protein] <=> 3-Oxohexanoyl-[acp] + CO2 + Acyl-carrier protein (R04952, EC 2.3.1.179). Catalysed by 3-oxoacyl-[acyl-carrier-protein] synthase II: fabF.
6. 3-Oxohexanoyl-[acp] => (3R)-3-Hydroxyhexanoyl-[acyl-carrier protein]. (3R)-3-Hydroxyhexanoyl-[acyl-carrier protein] + NADP+ <=> 3-Oxohexanoyl-[acp] + NADPH + H+ (R04953, EC 1.1.1.100). Catalysed by 3-oxoacyl-[acyl-carrier protein] reductase: fabG.
7. (3R)-3-Hydroxyhexanoyl-[acyl-carrier protein] => trans-Hex-2-enoyl-[acp]. (3R)-3-Hydroxyhexanoyl-[acyl-carrier protein] <=> trans-Hex-2-enoyl-[acp] + H2O (R04954, EC 4.2.1.59). Catalysed by 3-hydroxyacyl-[acyl-carrier-protein] dehydratase: fabZ.
8. trans-Hex-2-enoyl-[acp] => Hexanoyl-[acp]. Hexanoyl-[acp] + NAD+ <=> trans-Hex-2-enoyl-[acp] + NADH + H+ (R04955, EC 1.3.1.9). Catalysed by enoyl-[acyl-carrier protein] reductase I: fabI. Alternatively: Hexanoyl-[acp] + NADP+ <=> trans-Hex-2-enoyl-[acp] + NADPH + H+ (R04956, EC 1.3.1.10). Catalysed by enoyl-[acyl-carrier protein] reductase I: fabI.
9. Hexanoyl-[acp] + Malonyl-[acyl-carrier protein] => 3-Oxooctanoyl-[acp]. Hexanoyl-[acp] + Malonyl-[acyl-carrier protein] <=> 3-Oxooctanoyl-[acp] + CO2 + Acyl-carrier protein (R04957, EC 2.3.1.179). Catalysed by 3-oxoacyl-[acyl-carrier-protein] synthase II: fabF.
10. 3-Oxooctanoyl-[acp] => (3R)-3-Hydroxyoctanoyl-[acyl-carrier protein]. (3R)-3-Hydroxyoctanoyl-[acyl-carrier protein] + NADP+ <=> 3-Oxooctanoyl-[acp] + NADPH + H+ (R04536, EC 1.1.1.100). Catalysed by 3-oxoacyl-[acyl-carrier protein] reductase: fabG.
11. (3R)-3-Hydroxyoctanoyl-[acyl-carrier protein] => trans-Oct-2-enoyl-[acp]. (3R)-3-Hydroxyoctanoyl-[acyl-carrier protein] <=> trans-Oct-2-enoyl-[acp] + H2O (R04537, EC 4.2.1.59). Catalysed by 3-hydroxyacyl-[acyl-carrier-protein] dehydratase: fabZ.
12. trans-Oct-2-enoyl-[acp] => Octanoyl-[acp]. Octanoyl-[acp] + NAD+ <=> trans-Oct-2-enoyl-[acp] + NADH + H+ (R04958, EC 1.3.1.9). Catalysed by enoyl-[acyl-carrier protein] reductase I: fabI. Alternatively: Octanoyl-[acp] + NADP+ <=> trans-Oct-2-enoyl-[acp] + NADPH + H+ (R04959, EC 1.3.1.10). Catalysed by enoyl-[acyl-carrier protein] reductase I: fabI.
13. Octanoyl-[acp] + Malonyl-[acyl-carrier protein] => 3-Oxodecanoyl-[acp]. Octanoyl-[acp] + Malonyl-[acyl-carrier protein] <=> 3-Oxodecanoyl-[acp] + CO2 + Acyl-carrier protein (R04960, EC 2.3.1.179). Catalysed by 3-oxoacyl-[acyl-carrier-protein] synthase II: fabF.
14. 3-Oxodecanoyl-[acp] => (3R)-3-Hydroxydecanoyl-[acyl-carrier protein]. (3R)-3-Hydroxydecanoyl-[acyl-carrier protein] + NADP+ <=> 3-Oxodecanoyl-[acp] + NADPH (R04534, EC 1.1.1.100). Catalysed by 3-oxoacyl-[acyl-carrier protein] reductase: fabG.
15. (3R)-3-Hydroxydecanoyl-[acyl-carrier protein] => trans-Dec-2-enoyl-[acp]. (3R)-3-Hydroxydecanoyl-[acyl-carrier protein] <=> trans-Dec-2-enoyl-[acp] + H2O (R04535, EC 4.2.1.59). Catalysed by 3-hydroxyacyl-[acyl-carrier-protein] dehydratase: fabZ.
16. trans-Dec-2-enoyl-[acp] => Decanoyl-[acp]. Decanoyl-[acp] + NAD+ <=> trans-Dec-2-enoyl-[acp] + NADH + H+ (R04961, EC 1.3.1.9). Catalysed by enoyl-[acyl-carrier protein] reductase I: fabI. Alternatively: Decanoyl-[acp] + NADP+ <=> trans-Dec-2-enoyl-[acp] + NADPH + H+ (R04962, EC 1.3.1.10). Catalysed by enoyl-[acyl-carrier protein] reductase I: fabI.
17. Decanoyl-[acp] + Malonyl-[acyl-carrier protein] => 3-Oxododecanoyl-[acp]. Decanoyl-[acp] + Malonyl-[acyl-carrier protein] <=> 3-Oxododecanoyl-[acp] + CO2 + Acyl-carrier protein (R04963, EC 2.3.1.179). Catalysed by 3-oxoacyl-[acyl-carrier-protein] synthase II: fabF.
18. 3-Oxododecanoyl-[acp] => (3R)-3-Hydroxydodecanoyl-[acyl-carrier protein]. (3R)-3-Hydroxydodecanoyl-[acyl-carrier protein] + NADP+ <=> 3-Oxododecanoyl-[acp] + NADPH + H+ (R04964, EC 1.1.1.100). Catalysed by 3-oxoacyl-[acyl-carrier protein] reductase: fabG.
19. (3R)-3-Hydroxydodecanoyl-[acyl-carrier protein] => trans-Dodec-2-enoyl-[acp]. (3R)-3-Hydroxydodecanoyl-[acyl-carrier protein] <=> trans-Dodec-2-enoyl-[acp] + H2O (R04965, EC 4.2.1.59). Catalysed by 3-hydroxyacyl-[acyl-carrier-protein] dehydratase: fabZ.
20. trans-Dodec-2-enoyl-[acp] => Dodecanoyl-[acyl-carrier protein]. Dodecanoyl-[acyl-carrier protein] + NAD+ <=> trans-Dodec-2-enoyl-[acp] + NADH + H+ (R04724, EC 1.3.1.9). Catalysed by enoyl-[acyl-carrier protein] reductase I: fabI. Alternatively: Dodecanoyl-[acyl-carrier protein] + NADP+ <=> trans-Dodec-2-enoyl-[acp] + NADPH + H+ (R04725, EC 1.3.1.10). Catalysed by enoyl-[acyl-carrier protein] reductase I: fabI.
21. Dodecanoyl-[acyl-carrier protein] + Malonyl-[acyl-carrier protein] => 3-Oxotetradecanoyl-[acp]. Dodecanoyl-[acyl-carrier protein] + Malonyl-[acyl-carrier protein] <=> 3-Oxotetradecanoyl-[acp] + CO2 + Acyl-carrier protein (R04726, EC 2.3.1.179). Catalysed by 3-oxoacyl-[acyl-carrier-protein] synthase II: fabF.
22. 3-Oxotetradecanoyl-[acp] => (3R)-3-Hydroxytetradecanoyl-[acyl-carrier protein]. (3R)-3-Hydroxytetradecanoyl-[acyl-carrier protein] + NADP+ <=> 3-Oxotetradecanoyl-[acp] + NADPH + H+ (R04566, EC 1.1.1.100). Catalysed by 3-oxoacyl-[acyl-carrier protein] reductase: fabG.
23. (3R)-3-Hydroxytetradecanoyl-[acyl-carrier protein] => trans-Tetradec-2-enoyl-[acp]. (3R)-3-Hydroxytetradecanoyl-[acyl-carrier protein] <=> trans-Tetradec-2-enoyl-[acp] + H2O (R04568, EC 4.2.1.59). Catalysed by 3-hydroxyacyl-[acyl-carrier-protein] dehydratase: fabZ.
24. trans-Tetradec-2-enoyl-[acp] => Tetradecanoyl-[acp]. Tetradecanoyl-[acp] + NAD+ <=> trans-Tetradec-2-enoyl-[acp] + NADH + H+ (R04966, EC 1.3.1.9). Catalysed by enoyl-[acyl-carrier protein] reductase I: fabI. Alternatively: Tetradecanoyl-[acp] + NADP+ <=> trans-Tetradec-2-enoyl-[acp] + NADPH + H+ (R04967, EC 1.3.1.10). Catalysed by enoyl-[acyl-carrier protein] reductase I: fabI.
25. Tetradecanoyl-[acp] + Malonyl-[acyl-carrier protein] => 3-Oxohexadecanoyl-[acp]. Tetradecanoyl-[acp] + Malonyl-[acyl-carrier protein] <=> 3-Oxohexadecanoyl-[acp] + CO2 + Acyl-carrier protein (R04968, EC 2.3.1.179). Catalysed by 3-oxoacyl-[acyl-carrier-protein] synthase II: fabF.
26. 3-Oxohexadecanoyl-[acp] => (3R)-3-Hydroxypalmitoyl-[acyl-carrier protein]. (3R)-3-Hydroxypalmitoyl-[acyl-carrier protein] + NADP+ <=> 3-Oxohexadecanoyl-[acp] + NADPH + H+ (R04543, EC 1.1.1.100). Catalysed by 3-oxoacyl-[acyl-carrier protein] reductase: fabG.
27. (3R)-3-Hydroxypalmitoyl-[acyl-carrier protein] => trans-Hexadec-2-enoyl-[acp]. (3R)-3-Hydroxypalmitoyl-[acyl-carrier protein] <=> trans-Hexadec-2-enoyl-[acp] + H2O (R04544, EC 4.2.1.59). Catalysed by 3-hydroxyacyl-[acyl-carrier-protein] dehydratase: fabZ.
28. trans-Hexadec-2-enoyl-[acp] => Hexadecanoyl-[acp]. Hexadecanoyl-[acp] + NAD+ <=> trans-Hexadec-2-enoyl-[acp] + NADH + H+ (R04969, EC 1.3.1.9). Catalysed by enoyl-[acyl-carrier protein] reductase I: fabI. Alternatively: Hexadecanoyl-[acp] + NADP+ <=> trans-Hexadec-2-enoyl-[acp] + NADPH + H+ (R04970, EC 1.3.1.10). Catalysed by enoyl-[acyl-carrier protein] reductase I: fabI.

Reaction sequence 2 (genes listed for only part of it)
1. Acetyl-CoA => Malonyl-CoA. ATP + Acetyl-CoA + HCO3- <=> ADP + Orthophosphate + Malonyl-CoA (R00742, EC 6.4.1.2). Catalysed by acetyl-CoA carboxylase, biotin carboxylase subunit: accC (BN442_1251); acetyl-CoA carboxylase carboxyl transferase subunit alpha: accA (BN442_2651); acetyl-CoA carboxylase carboxyl transferase subunit beta: accD (BN442_2931); acetyl-CoA carboxylase biotin carboxyl carrier protein: accB (BN442_1241).
2. Malonyl-CoA => Malonyl-[acyl-carrier protein]. Malonyl-CoA + Acyl-carrier protein <=> CoA + Malonyl-[acyl-carrier protein] (R01626, EC 2.3.1.39). Catalysed by [acyl-carrier-protein] S-malonyltransferase: fabD (BN442_2381).
3. From the substrate of step 1: Acetyl-CoA => Acetyl-[acyl-carrier protein]. Reaction R01624. No gene is listed for this step.
4. Acetyl-[acyl-carrier protein] + Malonyl-[acyl-carrier protein] => Acetoacetyl-[acp]. Reaction R04355 (fabF), as in step 1 of reaction sequence 1.
Alternative to steps 3-4: Acetyl-CoA + Malonyl-[acyl-carrier protein] => Acetoacetyl-[acp]. Acetyl-CoA + Malonyl-[acyl-carrier protein] <=> Acetoacetyl-[acp] + CoA + CO2 (R10707, EC 2.3.1.180). Catalysed by 3-oxoacyl-[acyl-carrier-protein] synthase III: fabH (BN442_2391).

Further reactions
Hexadecanoyl-[acp] => 3-Oxostearoyl-[acp]. Hexadecanoyl-[acp] + Malonyl-[acyl-carrier protein] <=> 3-Oxostearoyl-[acp] + Acyl-carrier protein + CO2 (R07762, EC 2.3.1.179). Catalysed by 3-oxoacyl-[acyl-carrier-protein] synthase II: fabF.
3-Oxostearoyl-[acp] => (3R)-3-Hydroxyoctadecanoyl-[acyl-carrier protein]. 3-Oxostearoyl-[acp] + NADPH + H+ <=> (3R)-3-Hydroxyoctadecanoyl-[acyl-carrier protein] + NADP+ (R07763, EC 1.1.1.100). Catalysed by 3-oxoacyl-[acyl-carrier protein] reductase: fabG.
(3R)-3-Hydroxyoctadecanoyl-[acyl-carrier protein] => (2E)-Octadecenoyl-[acp]. (3R)-3-Hydroxyoctadecanoyl-[acyl-carrier protein] <=> (2E)-Octadecenoyl-[acp] + H2O (R07764, EC 2.3.1.-, 4.2.1.-). Catalysed by 3-hydroxyacyl-[acyl-carrier-protein] dehydratase: fabZ.
(2E)-Octadecenoyl-[acp] => Octadecanoyl-[acyl-carrier protein]. (2E)-Octadecenoyl-[acp] + NADH + H+ <=> Octadecanoyl-[acyl-carrier protein] + NAD+ (R07765, EC 1.3.1.9). Catalysed by enoyl-[acyl-carrier protein] reductase I: fabI.

Name of this pathway: Fatty acid metabolism - Chlamydia trachomatis IU888
KEGG pathway ctra01212
Class: Pathway map

Modules complete in this genome
Fatty acid biosynthesis, initiation (M00082)
Fatty acid biosynthesis, elongation (M00083)
